Path2Models BMID000000140567: Starch and sucrose metabolism
Organism: Mycoplasma hyopneumoniae (strain 232)
5 reactions and 4 genes.
The model assigns no subsystems; reactions are grouped by the KEGG pathway of their KEGG reaction, so a group may be only a fragment of its pathway. Arrows are two-way because the pipeline did not curate directions.

1. alpha-D-Glucose 6-phosphate ketol-isomerase, EC 5.3.1.9
   beta-D-fructofuranose 6-phosphate(2-) ⇌ alpha-D-glucose 6-phosphate(2-)  (intracellular)
   Genes: mhp548 or MetaCyc_GH8B_572_MONOMER

2. ATP:alpha-D-glucose 6-phosphotransferase, EC 2.7.1.1, 2.7.1.2
   H(+) + alpha-D-glucose 6-phosphate(2-) + ADP ⇌ ATP + alpha-D-glucose  (intracellular)
   Genes: mhp515

3. alpha-D-Glucose 6-phosphate phosphohydrolase, EC 3.1.3.9
   H2O + alpha-D-glucose 6-phosphate(2-) ⇌ phosphate + alpha-D-glucose  (intracellular)
   Genes: mhp515

4. R02780, EC 2.7.1.69
   2 H(+) + alpha,alpha-trehalose 6-phosphate(2-) + Protein histidine ⇌ alpha,alpha-trehalose + Protein N(pi)-phospho-L-histidine  (intracellular)
   Genes: mhp629

5. Protein-N(pai)-phosphohistidine:sugar N(pai)-phosphotransferase, EC 2.7.1.69
   2 H(+) + maltose 6'-phosphate(2-) + Protein histidine ⇌ maltose + Protein N(pi)-phospho-L-histidine  (intracellular)
   Genes: mhp629